Carbohydrate Metabolism in an organism or community that the file does not name
Subsystem of NP_bin_27_pep (JianfengLiu1/Biohydrogen_GEMs_iMeta), a genome-scale metabolic model of an organism or community that the file does not name. It holds 3 reactions and 2 genes.
The model file names no subsystems; reactions are grouped by the subsystem or pathway that their identifiers have in BiGG, VMH, KEGG or MetaCyc, so a group may be only a fragment of its pathway.

1. Acetolactate decarboxylase, EC 4.1.1.5
   (S)-2-Acetolactate + H+ → R Acetoin + CO2  (cytosol)
   Rhea 21580, 21581; KEGG R02948; MetaNetX MNXR95270

2. Arabino-3-hexulose-6-P Isomerase
   D-Fructose 6-phosphate → Arabino-3-hexulose-6-P  (cytosol)
   Genes: NP_bin_27_GM000323
   MetaNetX MNXR95621

3. Ribulose-5-P Synthetase
   Arabino-3-hexulose-6-P → Formaldehyde + D-Ribulose 5-phosphate  (cytosol)
   Genes: NP_bin_27_GM000821
   MetaNetX MNXR104115